output_pathwaytools_IAI1 (PaulineGHG/aucomana): peptidoglycan biosynthesis IV (Enterococcus faecium)
Organism: an organism or community that the file does not name
4 reactions and 4 genes.

1. fused glycosyl transferase; transpeptidase (RXN-11350)
   2 ditrans,octacis-undecaprenyldiphospho-N-acetyl-(N-acetylglucosaminyl)muramoyl-L-alanyl-γ-D-isoglutaminyl-N-(β-D-asparaginyl)-L-lysyl-D-alanyl-D-alanine => H+ + a peptidoglycan dimer (E. faeciums) + di-trans,octa-cis-undecaprenyl diphosphate  (cytosol)
   Genes: (ECIAI1_0147) or (ECIAI1_3356)

2. phospho-N-acetylmuramoyl-pentapeptide transferase (RXN-8975)
   UDP-N-acetyl-α-D-muramoyl-L-alanyl-γ-D-glutamyl-L-lysyl-D-alanyl-D-alanine + di-trans,octa-cis-undecaprenyl phosphate <=> undecaprenyl-diphospho-N-acetylmuramoyl-L-alanyl-γ-D-glutamyl-L-lysyl- D-alanyl-D-alanine + UMP  (cytosol)
   Genes: ECIAI1_0086

3. N-acetylglucosaminyl transferase (RXN-8976)
   undecaprenyl-diphospho-N-acetylmuramoyl-L-alanyl-γ-D-glutamyl-L-lysyl- D-alanyl-D-alanine + UDP-N-acetyl-α-D-glucosamine => H+ + ditrans,octacis-undecaprenyldiphospho-N-acetyl-(N-acetyl-β-D-glucosaminyl)muramoyl-L-alanyl-γ-D-glutamyl-L-lysyl-D-alanyl-D-alanine + UDP  (cytosol)
   Genes: ECIAI1_0089

4. fused glycosyl transferase; transpeptidase (RXN-15521)
   a peptidoglycan with (L-alanyl-γ-D-glutamyl-L-lysyl-D-alanyl-D-alanine) pentapeptide + ditrans,octacis-undecaprenyldiphospho-N-acetyl-(N-acetyl-β-D-glucosaminyl)muramoyl-L-alanyl-γ-D-glutamyl-L-lysyl-D-alanyl-D-alanine => di-trans,octa-cis-undecaprenyl diphosphate + a peptidoglycan with (L-alanyl-γ-D-glutamyl-L-lysyl-D-alanyl-D-alanine) pentapeptide  (cytosol)
   Genes: (ECIAI1_0147) or (ECIAI1_3356)